Transport in Homo sapiens (part 85 of 100)
Subsystem of EC_HMR (SysBioChalmers/EnzymeConstrained_humanModels), a genome-scale metabolic model of Homo sapiens. It holds 22879 reactions.
The model file names no subsystems; reactions are grouped by the subsystem or pathway that their identifiers have in BiGG, VMH, KEGG or MetaCyc, so a group may be only a fragment of its pathway.

- 4.59137e-06 prot_O95573 [peroxisome] + pmet_HMR_0301_REV [cytosol] → (8Z,11Z)-eicosadienoyl-CoA [cytosol] + AMP [cytosol] + PPi [cytosol]. (reversible) (No3), no gene assigned.
- 4.59137e-06 prot_Q5FVE4 [peroxisome] + pmet_HMR_0301_REV [cytosol] → (8Z,11Z)-eicosadienoyl-CoA [cytosol] + AMP [cytosol] + PPi [cytosol]. (reversible) (No4), no gene assigned.
- 4.59137e-06 prot_O14975 [peroxisome] + pmet_HMR_0301_REV [cytosol] → (8Z,11Z)-eicosadienoyl-CoA [cytosol] + AMP [cytosol] + PPi [cytosol]. (reversible) (No5), no gene assigned.
- 4.59137e-06 prot_P33121 [peroxisome] + pmet_HMR_0301_REV [cytosol] → (8Z,11Z)-eicosadienoyl-CoA [cytosol] + AMP [cytosol] + PPi [cytosol]. (reversible) (No6), no gene assigned.
- 4.59137e-06 prot_Q9UKU0 [peroxisome] + pmet_HMR_0301_REV [cytosol] → (8Z,11Z)-eicosadienoyl-CoA [cytosol] + AMP [cytosol] + PPi [cytosol]. (reversible) (No7), no gene assigned.
- 4.59137e-06 prot_Q9ULC5 [peroxisome] + pmet_HMR_0301_REV [cytosol] → (8Z,11Z)-eicosadienoyl-CoA [cytosol] + AMP [cytosol] + PPi [cytosol]. (reversible) (No8), no gene assigned.
- 4.59137e-06 prot_O60488 [peroxisome] + pmet_HMR_0305_REV [cytosol] → (5Z,8Z,11Z)-eicosatrienoyl-CoA [cytosol] + AMP [cytosol] + PPi [cytosol]. (reversible) (No1), no gene assigned.
- 4.59137e-06 prot_Q96GR2 [peroxisome] + pmet_HMR_0305_REV [cytosol] → (5Z,8Z,11Z)-eicosatrienoyl-CoA [cytosol] + AMP [cytosol] + PPi [cytosol]. (reversible) (No2), no gene assigned.
- 4.59137e-06 prot_O95573 [peroxisome] + pmet_HMR_0305_REV [cytosol] → (5Z,8Z,11Z)-eicosatrienoyl-CoA [cytosol] + AMP [cytosol] + PPi [cytosol]. (reversible) (No3), no gene assigned.
- 4.59137e-06 prot_Q5FVE4 [peroxisome] + pmet_HMR_0305_REV [cytosol] → (5Z,8Z,11Z)-eicosatrienoyl-CoA [cytosol] + AMP [cytosol] + PPi [cytosol]. (reversible) (No4), no gene assigned.
- 4.59137e-06 prot_O14975 [peroxisome] + pmet_HMR_0305_REV [cytosol] → (5Z,8Z,11Z)-eicosatrienoyl-CoA [cytosol] + AMP [cytosol] + PPi [cytosol]. (reversible) (No5), no gene assigned.
- 4.59137e-06 prot_P33121 [peroxisome] + pmet_HMR_0305_REV [cytosol] → (5Z,8Z,11Z)-eicosatrienoyl-CoA [cytosol] + AMP [cytosol] + PPi [cytosol]. (reversible) (No6), no gene assigned.
- 4.59137e-06 prot_Q9UKU0 [peroxisome] + pmet_HMR_0305_REV [cytosol] → (5Z,8Z,11Z)-eicosatrienoyl-CoA [cytosol] + AMP [cytosol] + PPi [cytosol]. (reversible) (No7), no gene assigned.
- 4.59137e-06 prot_Q9ULC5 [peroxisome] + pmet_HMR_0305_REV [cytosol] → (5Z,8Z,11Z)-eicosatrienoyl-CoA [cytosol] + AMP [cytosol] + PPi [cytosol]. (reversible) (No8), no gene assigned.
- 4.59137e-06 prot_O60488 [peroxisome] + pmet_HMR_0309_REV [cytosol] → AMP [cytosol] + heneicosanoyl-CoA [cytosol] + PPi [cytosol]. (reversible) (No1), no gene assigned.
- 4.59137e-06 prot_Q96GR2 [peroxisome] + pmet_HMR_0309_REV [cytosol] → AMP [cytosol] + heneicosanoyl-CoA [cytosol] + PPi [cytosol]. (reversible) (No2), no gene assigned.
- 4.59137e-06 prot_O95573 [peroxisome] + pmet_HMR_0309_REV [cytosol] → AMP [cytosol] + heneicosanoyl-CoA [cytosol] + PPi [cytosol]. (reversible) (No3), no gene assigned.
- 4.59137e-06 prot_Q5FVE4 [peroxisome] + pmet_HMR_0309_REV [cytosol] → AMP [cytosol] + heneicosanoyl-CoA [cytosol] + PPi [cytosol]. (reversible) (No4), no gene assigned.
- 4.59137e-06 prot_O14975 [peroxisome] + pmet_HMR_0309_REV [cytosol] → AMP [cytosol] + heneicosanoyl-CoA [cytosol] + PPi [cytosol]. (reversible) (No5), no gene assigned.
- 4.59137e-06 prot_P33121 [peroxisome] + pmet_HMR_0309_REV [cytosol] → AMP [cytosol] + heneicosanoyl-CoA [cytosol] + PPi [cytosol]. (reversible) (No6), no gene assigned.
- 4.59137e-06 prot_Q9UKU0 [peroxisome] + pmet_HMR_0309_REV [cytosol] → AMP [cytosol] + heneicosanoyl-CoA [cytosol] + PPi [cytosol]. (reversible) (No7), no gene assigned.
- 4.59137e-06 prot_Q9ULC5 [peroxisome] + pmet_HMR_0309_REV [cytosol] → AMP [cytosol] + heneicosanoyl-CoA [cytosol] + PPi [cytosol]. (reversible) (No8), no gene assigned.
- 4.59137e-06 prot_O60488 [peroxisome] + pmet_HMR_0313_REV [cytosol] → AMP [cytosol] + docosanoyl-CoA [cytosol] + PPi [cytosol]. (reversible) (No1), no gene assigned.
- 4.59137e-06 prot_Q96GR2 [peroxisome] + pmet_HMR_0313_REV [cytosol] → AMP [cytosol] + docosanoyl-CoA [cytosol] + PPi [cytosol]. (reversible) (No2), no gene assigned.
- 4.59137e-06 prot_O95573 [peroxisome] + pmet_HMR_0313_REV [cytosol] → AMP [cytosol] + docosanoyl-CoA [cytosol] + PPi [cytosol]. (reversible) (No3), no gene assigned.
- 4.59137e-06 prot_Q5FVE4 [peroxisome] + pmet_HMR_0313_REV [cytosol] → AMP [cytosol] + docosanoyl-CoA [cytosol] + PPi [cytosol]. (reversible) (No4), no gene assigned.
- 4.59137e-06 prot_O14975 [peroxisome] + pmet_HMR_0313_REV [cytosol] → AMP [cytosol] + docosanoyl-CoA [cytosol] + PPi [cytosol]. (reversible) (No5), no gene assigned.
- 4.59137e-06 prot_P33121 [peroxisome] + pmet_HMR_0313_REV [cytosol] → AMP [cytosol] + docosanoyl-CoA [cytosol] + PPi [cytosol]. (reversible) (No6), no gene assigned.
- 4.59137e-06 prot_Q9UKU0 [peroxisome] + pmet_HMR_0313_REV [cytosol] → AMP [cytosol] + docosanoyl-CoA [cytosol] + PPi [cytosol]. (reversible) (No7), no gene assigned.
- 4.59137e-06 prot_Q9ULC5 [peroxisome] + pmet_HMR_0313_REV [cytosol] → AMP [cytosol] + docosanoyl-CoA [cytosol] + PPi [cytosol]. (reversible) (No8), no gene assigned.
- 4.59137e-06 prot_O60488 [peroxisome] + pmet_HMR_0319_REV [cytosol] → (13Z)-docosenoyl-CoA [cytosol] + AMP [cytosol] + PPi [cytosol]. (reversible) (No1), no gene assigned.
- 4.59137e-06 prot_Q96GR2 [peroxisome] + pmet_HMR_0319_REV [cytosol] → (13Z)-docosenoyl-CoA [cytosol] + AMP [cytosol] + PPi [cytosol]. (reversible) (No2), no gene assigned.
- 4.59137e-06 prot_O95573 [peroxisome] + pmet_HMR_0319_REV [cytosol] → (13Z)-docosenoyl-CoA [cytosol] + AMP [cytosol] + PPi [cytosol]. (reversible) (No3), no gene assigned.
- 4.59137e-06 prot_Q5FVE4 [peroxisome] + pmet_HMR_0319_REV [cytosol] → (13Z)-docosenoyl-CoA [cytosol] + AMP [cytosol] + PPi [cytosol]. (reversible) (No4), no gene assigned.
- 4.59137e-06 prot_O14975 [peroxisome] + pmet_HMR_0319_REV [cytosol] → (13Z)-docosenoyl-CoA [cytosol] + AMP [cytosol] + PPi [cytosol]. (reversible) (No5), no gene assigned.
- 4.59137e-06 prot_P33121 [peroxisome] + pmet_HMR_0319_REV [cytosol] → (13Z)-docosenoyl-CoA [cytosol] + AMP [cytosol] + PPi [cytosol]. (reversible) (No6), no gene assigned.
- 4.59137e-06 prot_Q9UKU0 [peroxisome] + pmet_HMR_0319_REV [cytosol] → (13Z)-docosenoyl-CoA [cytosol] + AMP [cytosol] + PPi [cytosol]. (reversible) (No7), no gene assigned.
- 4.59137e-06 prot_Q9ULC5 [peroxisome] + pmet_HMR_0319_REV [cytosol] → (13Z)-docosenoyl-CoA [cytosol] + AMP [cytosol] + PPi [cytosol]. (reversible) (No8), no gene assigned.
- 4.59137e-06 prot_O60488 [peroxisome] + pmet_HMR_0323_REV [cytosol] → (11Z)-docosenoyl-CoA [cytosol] + AMP [cytosol] + PPi [cytosol]. (reversible) (No1), no gene assigned.
- 4.59137e-06 prot_Q96GR2 [peroxisome] + pmet_HMR_0323_REV [cytosol] → (11Z)-docosenoyl-CoA [cytosol] + AMP [cytosol] + PPi [cytosol]. (reversible) (No2), no gene assigned.
- 4.59137e-06 prot_O95573 [peroxisome] + pmet_HMR_0323_REV [cytosol] → (11Z)-docosenoyl-CoA [cytosol] + AMP [cytosol] + PPi [cytosol]. (reversible) (No3), no gene assigned.
- 4.59137e-06 prot_Q5FVE4 [peroxisome] + pmet_HMR_0323_REV [cytosol] → (11Z)-docosenoyl-CoA [cytosol] + AMP [cytosol] + PPi [cytosol]. (reversible) (No4), no gene assigned.
- 4.59137e-06 prot_O14975 [peroxisome] + pmet_HMR_0323_REV [cytosol] → (11Z)-docosenoyl-CoA [cytosol] + AMP [cytosol] + PPi [cytosol]. (reversible) (No5), no gene assigned.
- 4.59137e-06 prot_P33121 [peroxisome] + pmet_HMR_0323_REV [cytosol] → (11Z)-docosenoyl-CoA [cytosol] + AMP [cytosol] + PPi [cytosol]. (reversible) (No6), no gene assigned.
- 4.59137e-06 prot_Q9UKU0 [peroxisome] + pmet_HMR_0323_REV [cytosol] → (11Z)-docosenoyl-CoA [cytosol] + AMP [cytosol] + PPi [cytosol]. (reversible) (No7), no gene assigned.
- 4.59137e-06 prot_Q9ULC5 [peroxisome] + pmet_HMR_0323_REV [cytosol] → (11Z)-docosenoyl-CoA [cytosol] + AMP [cytosol] + PPi [cytosol]. (reversible) (No8), no gene assigned.
- 4.59137e-06 prot_O60488 [peroxisome] + pmet_HMR_0327_REV [cytosol] → AMP [cytosol] + PPi [cytosol] + tricosanoyl-CoA [cytosol]. (reversible) (No1), no gene assigned.
- 4.59137e-06 prot_Q96GR2 [peroxisome] + pmet_HMR_0327_REV [cytosol] → AMP [cytosol] + PPi [cytosol] + tricosanoyl-CoA [cytosol]. (reversible) (No2), no gene assigned.
- 4.59137e-06 prot_O95573 [peroxisome] + pmet_HMR_0327_REV [cytosol] → AMP [cytosol] + PPi [cytosol] + tricosanoyl-CoA [cytosol]. (reversible) (No3), no gene assigned.
- 4.59137e-06 prot_Q5FVE4 [peroxisome] + pmet_HMR_0327_REV [cytosol] → AMP [cytosol] + PPi [cytosol] + tricosanoyl-CoA [cytosol]. (reversible) (No4), no gene assigned.
- 4.59137e-06 prot_O14975 [peroxisome] + pmet_HMR_0327_REV [cytosol] → AMP [cytosol] + PPi [cytosol] + tricosanoyl-CoA [cytosol]. (reversible) (No5), no gene assigned.
- 4.59137e-06 prot_P33121 [peroxisome] + pmet_HMR_0327_REV [cytosol] → AMP [cytosol] + PPi [cytosol] + tricosanoyl-CoA [cytosol]. (reversible) (No6), no gene assigned.
- 4.59137e-06 prot_Q9UKU0 [peroxisome] + pmet_HMR_0327_REV [cytosol] → AMP [cytosol] + PPi [cytosol] + tricosanoyl-CoA [cytosol]. (reversible) (No7), no gene assigned.
- 4.59137e-06 prot_Q9ULC5 [peroxisome] + pmet_HMR_0327_REV [cytosol] → AMP [cytosol] + PPi [cytosol] + tricosanoyl-CoA [cytosol]. (reversible) (No8), no gene assigned.
- 4.59137e-06 prot_O60488 [peroxisome] + pmet_HMR_0331_REV [cytosol] → AMP [cytosol] + PPi [cytosol] + tetracosanoyl-CoA [cytosol]. (reversible) (No1), no gene assigned.
- 4.59137e-06 prot_Q96GR2 [peroxisome] + pmet_HMR_0331_REV [cytosol] → AMP [cytosol] + PPi [cytosol] + tetracosanoyl-CoA [cytosol]. (reversible) (No2), no gene assigned.
- 4.59137e-06 prot_O95573 [peroxisome] + pmet_HMR_0331_REV [cytosol] → AMP [cytosol] + PPi [cytosol] + tetracosanoyl-CoA [cytosol]. (reversible) (No3), no gene assigned.
- 4.59137e-06 prot_Q5FVE4 [peroxisome] + pmet_HMR_0331_REV [cytosol] → AMP [cytosol] + PPi [cytosol] + tetracosanoyl-CoA [cytosol]. (reversible) (No4), no gene assigned.
- 4.59137e-06 prot_O14975 [peroxisome] + pmet_HMR_0331_REV [cytosol] → AMP [cytosol] + PPi [cytosol] + tetracosanoyl-CoA [cytosol]. (reversible) (No5), no gene assigned.
- 4.59137e-06 prot_P33121 [peroxisome] + pmet_HMR_0331_REV [cytosol] → AMP [cytosol] + PPi [cytosol] + tetracosanoyl-CoA [cytosol]. (reversible) (No6), no gene assigned.
- 4.59137e-06 prot_Q9UKU0 [peroxisome] + pmet_HMR_0331_REV [cytosol] → AMP [cytosol] + PPi [cytosol] + tetracosanoyl-CoA [cytosol]. (reversible) (No7), no gene assigned.
- 4.59137e-06 prot_Q9ULC5 [peroxisome] + pmet_HMR_0331_REV [cytosol] → AMP [cytosol] + PPi [cytosol] + tetracosanoyl-CoA [cytosol]. (reversible) (No8), no gene assigned.
- 4.59137e-06 prot_O60488 [peroxisome] + pmet_HMR_0337_REV [cytosol] → (15Z)-tetracosenoyl-CoA [cytosol] + AMP [cytosol] + PPi [cytosol]. (reversible) (No1), no gene assigned.
- 4.59137e-06 prot_Q96GR2 [peroxisome] + pmet_HMR_0337_REV [cytosol] → (15Z)-tetracosenoyl-CoA [cytosol] + AMP [cytosol] + PPi [cytosol]. (reversible) (No2), no gene assigned.
- 4.59137e-06 prot_O95573 [peroxisome] + pmet_HMR_0337_REV [cytosol] → (15Z)-tetracosenoyl-CoA [cytosol] + AMP [cytosol] + PPi [cytosol]. (reversible) (No3), no gene assigned.
- 4.59137e-06 prot_Q5FVE4 [peroxisome] + pmet_HMR_0337_REV [cytosol] → (15Z)-tetracosenoyl-CoA [cytosol] + AMP [cytosol] + PPi [cytosol]. (reversible) (No4), no gene assigned.
- 4.59137e-06 prot_O14975 [peroxisome] + pmet_HMR_0337_REV [cytosol] → (15Z)-tetracosenoyl-CoA [cytosol] + AMP [cytosol] + PPi [cytosol]. (reversible) (No5), no gene assigned.
- 4.59137e-06 prot_P33121 [peroxisome] + pmet_HMR_0337_REV [cytosol] → (15Z)-tetracosenoyl-CoA [cytosol] + AMP [cytosol] + PPi [cytosol]. (reversible) (No6), no gene assigned.
- 4.59137e-06 prot_Q9UKU0 [peroxisome] + pmet_HMR_0337_REV [cytosol] → (15Z)-tetracosenoyl-CoA [cytosol] + AMP [cytosol] + PPi [cytosol]. (reversible) (No7), no gene assigned.
- 4.59137e-06 prot_Q9ULC5 [peroxisome] + pmet_HMR_0337_REV [cytosol] → (15Z)-tetracosenoyl-CoA [cytosol] + AMP [cytosol] + PPi [cytosol]. (reversible) (No8), no gene assigned.
- 4.59137e-06 prot_O60488 [peroxisome] + pmet_HMR_0341_REV [cytosol] → AMP [cytosol] + hexacosanoyl-CoA [cytosol] + PPi [cytosol]. (reversible) (No1), no gene assigned.
- 4.59137e-06 prot_Q96GR2 [peroxisome] + pmet_HMR_0341_REV [cytosol] → AMP [cytosol] + hexacosanoyl-CoA [cytosol] + PPi [cytosol]. (reversible) (No2), no gene assigned.
- 4.59137e-06 prot_O95573 [peroxisome] + pmet_HMR_0341_REV [cytosol] → AMP [cytosol] + hexacosanoyl-CoA [cytosol] + PPi [cytosol]. (reversible) (No3), no gene assigned.
- 4.59137e-06 prot_Q5FVE4 [peroxisome] + pmet_HMR_0341_REV [cytosol] → AMP [cytosol] + hexacosanoyl-CoA [cytosol] + PPi [cytosol]. (reversible) (No4), no gene assigned.
- 4.59137e-06 prot_O14975 [peroxisome] + pmet_HMR_0341_REV [cytosol] → AMP [cytosol] + hexacosanoyl-CoA [cytosol] + PPi [cytosol]. (reversible) (No5), no gene assigned.
- 4.59137e-06 prot_P33121 [peroxisome] + pmet_HMR_0341_REV [cytosol] → AMP [cytosol] + hexacosanoyl-CoA [cytosol] + PPi [cytosol]. (reversible) (No6), no gene assigned.
- 4.59137e-06 prot_Q9UKU0 [peroxisome] + pmet_HMR_0341_REV [cytosol] → AMP [cytosol] + hexacosanoyl-CoA [cytosol] + PPi [cytosol]. (reversible) (No7), no gene assigned.
- 4.59137e-06 prot_Q9ULC5 [peroxisome] + pmet_HMR_0341_REV [cytosol] → AMP [cytosol] + hexacosanoyl-CoA [cytosol] + PPi [cytosol]. (reversible) (No8), no gene assigned.
- 4.59137e-06 prot_O60488 [peroxisome] + pmet_HMR_0345_REV [cytosol] → AMP [cytosol] + hexacosenoyl-CoA [cytosol] + PPi [cytosol]. (reversible) (No1), no gene assigned.
- 4.59137e-06 prot_Q96GR2 [peroxisome] + pmet_HMR_0345_REV [cytosol] → AMP [cytosol] + hexacosenoyl-CoA [cytosol] + PPi [cytosol]. (reversible) (No2), no gene assigned.
- 4.59137e-06 prot_O95573 [peroxisome] + pmet_HMR_0345_REV [cytosol] → AMP [cytosol] + hexacosenoyl-CoA [cytosol] + PPi [cytosol]. (reversible) (No3), no gene assigned.
- 4.59137e-06 prot_Q5FVE4 [peroxisome] + pmet_HMR_0345_REV [cytosol] → AMP [cytosol] + hexacosenoyl-CoA [cytosol] + PPi [cytosol]. (reversible) (No4), no gene assigned.
- 4.59137e-06 prot_O14975 [peroxisome] + pmet_HMR_0345_REV [cytosol] → AMP [cytosol] + hexacosenoyl-CoA [cytosol] + PPi [cytosol]. (reversible) (No5), no gene assigned.
- 4.59137e-06 prot_P33121 [peroxisome] + pmet_HMR_0345_REV [cytosol] → AMP [cytosol] + hexacosenoyl-CoA [cytosol] + PPi [cytosol]. (reversible) (No6), no gene assigned.
- 4.59137e-06 prot_Q9UKU0 [peroxisome] + pmet_HMR_0345_REV [cytosol] → AMP [cytosol] + hexacosenoyl-CoA [cytosol] + PPi [cytosol]. (reversible) (No7), no gene assigned.
- 4.59137e-06 prot_Q9ULC5 [peroxisome] + pmet_HMR_0345_REV [cytosol] → AMP [cytosol] + hexacosenoyl-CoA [cytosol] + PPi [cytosol]. (reversible) (No8), no gene assigned.
- 4.59137e-06 prot_O60488 [peroxisome] + pmet_HMR_0349_REV [cytosol] → AMP [cytosol] + linolenoyl-CoA [cytosol] + PPi [cytosol]. (reversible) (No1), no gene assigned.
- 4.59137e-06 prot_Q96GR2 [peroxisome] + pmet_HMR_0349_REV [cytosol] → AMP [cytosol] + linolenoyl-CoA [cytosol] + PPi [cytosol]. (reversible) (No2), no gene assigned.
- 4.59137e-06 prot_O95573 [peroxisome] + pmet_HMR_0349_REV [cytosol] → AMP [cytosol] + linolenoyl-CoA [cytosol] + PPi [cytosol]. (reversible) (No3), no gene assigned.
- 4.59137e-06 prot_Q5FVE4 [peroxisome] + pmet_HMR_0349_REV [cytosol] → AMP [cytosol] + linolenoyl-CoA [cytosol] + PPi [cytosol]. (reversible) (No4), no gene assigned.
- 4.59137e-06 prot_O14975 [peroxisome] + pmet_HMR_0349_REV [cytosol] → AMP [cytosol] + linolenoyl-CoA [cytosol] + PPi [cytosol]. (reversible) (No5), no gene assigned.
- 4.59137e-06 prot_P33121 [peroxisome] + pmet_HMR_0349_REV [cytosol] → AMP [cytosol] + linolenoyl-CoA [cytosol] + PPi [cytosol]. (reversible) (No6), no gene assigned.
- 4.59137e-06 prot_Q9UKU0 [peroxisome] + pmet_HMR_0349_REV [cytosol] → AMP [cytosol] + linolenoyl-CoA [cytosol] + PPi [cytosol]. (reversible) (No7), no gene assigned.
- 4.59137e-06 prot_Q9ULC5 [peroxisome] + pmet_HMR_0349_REV [cytosol] → AMP [cytosol] + linolenoyl-CoA [cytosol] + PPi [cytosol]. (reversible) (No8), no gene assigned.
- 4.59137e-06 prot_O60488 [peroxisome] + pmet_HMR_0353_REV [cytosol] → (6Z,9Z,12Z,15Z)-octadecatetraenoyl-CoA [cytosol] + AMP [cytosol] + PPi [cytosol]. (reversible) (No1), no gene assigned.
- 4.59137e-06 prot_Q96GR2 [peroxisome] + pmet_HMR_0353_REV [cytosol] → (6Z,9Z,12Z,15Z)-octadecatetraenoyl-CoA [cytosol] + AMP [cytosol] + PPi [cytosol]. (reversible) (No2), no gene assigned.
- 4.59137e-06 prot_O95573 [peroxisome] + pmet_HMR_0353_REV [cytosol] → (6Z,9Z,12Z,15Z)-octadecatetraenoyl-CoA [cytosol] + AMP [cytosol] + PPi [cytosol]. (reversible) (No3), no gene assigned.
- 4.59137e-06 prot_Q5FVE4 [peroxisome] + pmet_HMR_0353_REV [cytosol] → (6Z,9Z,12Z,15Z)-octadecatetraenoyl-CoA [cytosol] + AMP [cytosol] + PPi [cytosol]. (reversible) (No4), no gene assigned.
- 4.59137e-06 prot_O14975 [peroxisome] + pmet_HMR_0353_REV [cytosol] → (6Z,9Z,12Z,15Z)-octadecatetraenoyl-CoA [cytosol] + AMP [cytosol] + PPi [cytosol]. (reversible) (No5), no gene assigned.
- 4.59137e-06 prot_P33121 [peroxisome] + pmet_HMR_0353_REV [cytosol] → (6Z,9Z,12Z,15Z)-octadecatetraenoyl-CoA [cytosol] + AMP [cytosol] + PPi [cytosol]. (reversible) (No6), no gene assigned.
- 4.59137e-06 prot_Q9UKU0 [peroxisome] + pmet_HMR_0353_REV [cytosol] → (6Z,9Z,12Z,15Z)-octadecatetraenoyl-CoA [cytosol] + AMP [cytosol] + PPi [cytosol]. (reversible) (No7), no gene assigned.
- 4.59137e-06 prot_Q9ULC5 [peroxisome] + pmet_HMR_0353_REV [cytosol] → (6Z,9Z,12Z,15Z)-octadecatetraenoyl-CoA [cytosol] + AMP [cytosol] + PPi [cytosol]. (reversible) (No8), no gene assigned.
- 4.59137e-06 prot_O60488 [peroxisome] + pmet_HMR_0357_REV [cytosol] → (8Z,11Z,14Z,17Z)-eicosatetraenoyl-CoA [cytosol] + AMP [cytosol] + PPi [cytosol]. (reversible) (No1), no gene assigned.
- 4.59137e-06 prot_Q96GR2 [peroxisome] + pmet_HMR_0357_REV [cytosol] → (8Z,11Z,14Z,17Z)-eicosatetraenoyl-CoA [cytosol] + AMP [cytosol] + PPi [cytosol]. (reversible) (No2), no gene assigned.
- 4.59137e-06 prot_O95573 [peroxisome] + pmet_HMR_0357_REV [cytosol] → (8Z,11Z,14Z,17Z)-eicosatetraenoyl-CoA [cytosol] + AMP [cytosol] + PPi [cytosol]. (reversible) (No3), no gene assigned.
- 4.59137e-06 prot_Q5FVE4 [peroxisome] + pmet_HMR_0357_REV [cytosol] → (8Z,11Z,14Z,17Z)-eicosatetraenoyl-CoA [cytosol] + AMP [cytosol] + PPi [cytosol]. (reversible) (No4), no gene assigned.
- 4.59137e-06 prot_O14975 [peroxisome] + pmet_HMR_0357_REV [cytosol] → (8Z,11Z,14Z,17Z)-eicosatetraenoyl-CoA [cytosol] + AMP [cytosol] + PPi [cytosol]. (reversible) (No5), no gene assigned.
- 4.59137e-06 prot_P33121 [peroxisome] + pmet_HMR_0357_REV [cytosol] → (8Z,11Z,14Z,17Z)-eicosatetraenoyl-CoA [cytosol] + AMP [cytosol] + PPi [cytosol]. (reversible) (No6), no gene assigned.
- 4.59137e-06 prot_Q9UKU0 [peroxisome] + pmet_HMR_0357_REV [cytosol] → (8Z,11Z,14Z,17Z)-eicosatetraenoyl-CoA [cytosol] + AMP [cytosol] + PPi [cytosol]. (reversible) (No7), no gene assigned.
- 4.59137e-06 prot_Q9ULC5 [peroxisome] + pmet_HMR_0357_REV [cytosol] → (8Z,11Z,14Z,17Z)-eicosatetraenoyl-CoA [cytosol] + AMP [cytosol] + PPi [cytosol]. (reversible) (No8), no gene assigned.
- 4.59137e-06 prot_O60488 [peroxisome] + pmet_HMR_0361_REV [cytosol] → (5Z,8Z,11Z,14Z,17Z)-eicosapentaenoyl-CoA [cytosol] + AMP [cytosol] + PPi [cytosol]. (reversible) (No1), no gene assigned.
- 4.59137e-06 prot_Q96GR2 [peroxisome] + pmet_HMR_0361_REV [cytosol] → (5Z,8Z,11Z,14Z,17Z)-eicosapentaenoyl-CoA [cytosol] + AMP [cytosol] + PPi [cytosol]. (reversible) (No2), no gene assigned.
- 4.59137e-06 prot_O95573 [peroxisome] + pmet_HMR_0361_REV [cytosol] → (5Z,8Z,11Z,14Z,17Z)-eicosapentaenoyl-CoA [cytosol] + AMP [cytosol] + PPi [cytosol]. (reversible) (No3), no gene assigned.
- 4.59137e-06 prot_Q5FVE4 [peroxisome] + pmet_HMR_0361_REV [cytosol] → (5Z,8Z,11Z,14Z,17Z)-eicosapentaenoyl-CoA [cytosol] + AMP [cytosol] + PPi [cytosol]. (reversible) (No4), no gene assigned.
- 4.59137e-06 prot_O14975 [peroxisome] + pmet_HMR_0361_REV [cytosol] → (5Z,8Z,11Z,14Z,17Z)-eicosapentaenoyl-CoA [cytosol] + AMP [cytosol] + PPi [cytosol]. (reversible) (No5), no gene assigned.
- 4.59137e-06 prot_P33121 [peroxisome] + pmet_HMR_0361_REV [cytosol] → (5Z,8Z,11Z,14Z,17Z)-eicosapentaenoyl-CoA [cytosol] + AMP [cytosol] + PPi [cytosol]. (reversible) (No6), no gene assigned.
- 4.59137e-06 prot_Q9UKU0 [peroxisome] + pmet_HMR_0361_REV [cytosol] → (5Z,8Z,11Z,14Z,17Z)-eicosapentaenoyl-CoA [cytosol] + AMP [cytosol] + PPi [cytosol]. (reversible) (No7), no gene assigned.
- 4.59137e-06 prot_Q9ULC5 [peroxisome] + pmet_HMR_0361_REV [cytosol] → (5Z,8Z,11Z,14Z,17Z)-eicosapentaenoyl-CoA [cytosol] + AMP [cytosol] + PPi [cytosol]. (reversible) (No8), no gene assigned.
- 4.59137e-06 prot_O60488 [peroxisome] + pmet_HMR_0365_REV [cytosol] → (7Z,10Z,13Z,16Z,19Z)-docosapentaenoyl-CoA [cytosol] + AMP [cytosol] + PPi [cytosol]. (reversible) (No1), no gene assigned.
- 4.59137e-06 prot_Q96GR2 [peroxisome] + pmet_HMR_0365_REV [cytosol] → (7Z,10Z,13Z,16Z,19Z)-docosapentaenoyl-CoA [cytosol] + AMP [cytosol] + PPi [cytosol]. (reversible) (No2), no gene assigned.
- 4.59137e-06 prot_O95573 [peroxisome] + pmet_HMR_0365_REV [cytosol] → (7Z,10Z,13Z,16Z,19Z)-docosapentaenoyl-CoA [cytosol] + AMP [cytosol] + PPi [cytosol]. (reversible) (No3), no gene assigned.
- 4.59137e-06 prot_Q5FVE4 [peroxisome] + pmet_HMR_0365_REV [cytosol] → (7Z,10Z,13Z,16Z,19Z)-docosapentaenoyl-CoA [cytosol] + AMP [cytosol] + PPi [cytosol]. (reversible) (No4), no gene assigned.
- 4.59137e-06 prot_O14975 [peroxisome] + pmet_HMR_0365_REV [cytosol] → (7Z,10Z,13Z,16Z,19Z)-docosapentaenoyl-CoA [cytosol] + AMP [cytosol] + PPi [cytosol]. (reversible) (No5), no gene assigned.
- 4.59137e-06 prot_P33121 [peroxisome] + pmet_HMR_0365_REV [cytosol] → (7Z,10Z,13Z,16Z,19Z)-docosapentaenoyl-CoA [cytosol] + AMP [cytosol] + PPi [cytosol]. (reversible) (No6), no gene assigned.
- 4.59137e-06 prot_Q9UKU0 [peroxisome] + pmet_HMR_0365_REV [cytosol] → (7Z,10Z,13Z,16Z,19Z)-docosapentaenoyl-CoA [cytosol] + AMP [cytosol] + PPi [cytosol]. (reversible) (No7), no gene assigned.
- 4.59137e-06 prot_Q9ULC5 [peroxisome] + pmet_HMR_0365_REV [cytosol] → (7Z,10Z,13Z,16Z,19Z)-docosapentaenoyl-CoA [cytosol] + AMP [cytosol] + PPi [cytosol]. (reversible) (No8), no gene assigned.
- 4.59137e-06 prot_O60488 [peroxisome] + pmet_HMR_0369_REV [cytosol] → (9Z,12Z,15Z,18Z,21Z)-TPA [cytosol] + ATP [cytosol] + CoA [cytosol]. (reversible) (No1), no gene assigned.
- 4.59137e-06 prot_Q96GR2 [peroxisome] + pmet_HMR_0369_REV [cytosol] → (9Z,12Z,15Z,18Z,21Z)-TPA [cytosol] + ATP [cytosol] + CoA [cytosol]. (reversible) (No2), no gene assigned.
- 4.59137e-06 prot_O95573 [peroxisome] + pmet_HMR_0369_REV [cytosol] → (9Z,12Z,15Z,18Z,21Z)-TPA [cytosol] + ATP [cytosol] + CoA [cytosol]. (reversible) (No3), no gene assigned.
- 4.59137e-06 prot_Q5FVE4 [peroxisome] + pmet_HMR_0369_REV [cytosol] → (9Z,12Z,15Z,18Z,21Z)-TPA [cytosol] + ATP [cytosol] + CoA [cytosol]. (reversible) (No4), no gene assigned.
- 4.59137e-06 prot_O14975 [peroxisome] + pmet_HMR_0369_REV [cytosol] → (9Z,12Z,15Z,18Z,21Z)-TPA [cytosol] + ATP [cytosol] + CoA [cytosol]. (reversible) (No5), no gene assigned.
- 4.59137e-06 prot_P33121 [peroxisome] + pmet_HMR_0369_REV [cytosol] → (9Z,12Z,15Z,18Z,21Z)-TPA [cytosol] + ATP [cytosol] + CoA [cytosol]. (reversible) (No6), no gene assigned.
- 4.59137e-06 prot_Q9UKU0 [peroxisome] + pmet_HMR_0369_REV [cytosol] → (9Z,12Z,15Z,18Z,21Z)-TPA [cytosol] + ATP [cytosol] + CoA [cytosol]. (reversible) (No7), no gene assigned.
- 4.59137e-06 prot_Q9ULC5 [peroxisome] + pmet_HMR_0369_REV [cytosol] → (9Z,12Z,15Z,18Z,21Z)-TPA [cytosol] + ATP [cytosol] + CoA [cytosol]. (reversible) (No8), no gene assigned.
- 4.59137e-06 prot_O60488 [peroxisome] + pmet_HMR_0373_REV [cytosol] → (6Z,9Z,12Z,15Z,18Z,21Z)-THA [cytosol] + ATP [cytosol] + CoA [cytosol]. (reversible) (No1), no gene assigned.
- 4.59137e-06 prot_Q96GR2 [peroxisome] + pmet_HMR_0373_REV [cytosol] → (6Z,9Z,12Z,15Z,18Z,21Z)-THA [cytosol] + ATP [cytosol] + CoA [cytosol]. (reversible) (No2), no gene assigned.
- 4.59137e-06 prot_O95573 [peroxisome] + pmet_HMR_0373_REV [cytosol] → (6Z,9Z,12Z,15Z,18Z,21Z)-THA [cytosol] + ATP [cytosol] + CoA [cytosol]. (reversible) (No3), no gene assigned.
- 4.59137e-06 prot_Q5FVE4 [peroxisome] + pmet_HMR_0373_REV [cytosol] → (6Z,9Z,12Z,15Z,18Z,21Z)-THA [cytosol] + ATP [cytosol] + CoA [cytosol]. (reversible) (No4), no gene assigned.
- 4.59137e-06 prot_O14975 [peroxisome] + pmet_HMR_0373_REV [cytosol] → (6Z,9Z,12Z,15Z,18Z,21Z)-THA [cytosol] + ATP [cytosol] + CoA [cytosol]. (reversible) (No5), no gene assigned.
- 4.59137e-06 prot_P33121 [peroxisome] + pmet_HMR_0373_REV [cytosol] → (6Z,9Z,12Z,15Z,18Z,21Z)-THA [cytosol] + ATP [cytosol] + CoA [cytosol]. (reversible) (No6), no gene assigned.
- 4.59137e-06 prot_Q9UKU0 [peroxisome] + pmet_HMR_0373_REV [cytosol] → (6Z,9Z,12Z,15Z,18Z,21Z)-THA [cytosol] + ATP [cytosol] + CoA [cytosol]. (reversible) (No7), no gene assigned.
- 4.59137e-06 prot_Q9ULC5 [peroxisome] + pmet_HMR_0373_REV [cytosol] → (6Z,9Z,12Z,15Z,18Z,21Z)-THA [cytosol] + ATP [cytosol] + CoA [cytosol]. (reversible) (No8), no gene assigned.
- 4.59137e-06 prot_O60488 [peroxisome] + pmet_HMR_0377_REV [cytosol] → (4Z,7Z,10Z,13Z,16Z,19Z)-docosahexaenoyl-CoA [cytosol] + AMP [cytosol] + PPi [cytosol]. (reversible) (No1), no gene assigned.
- 4.59137e-06 prot_Q96GR2 [peroxisome] + pmet_HMR_0377_REV [cytosol] → (4Z,7Z,10Z,13Z,16Z,19Z)-docosahexaenoyl-CoA [cytosol] + AMP [cytosol] + PPi [cytosol]. (reversible) (No2), no gene assigned.
- 4.59137e-06 prot_O95573 [peroxisome] + pmet_HMR_0377_REV [cytosol] → (4Z,7Z,10Z,13Z,16Z,19Z)-docosahexaenoyl-CoA [cytosol] + AMP [cytosol] + PPi [cytosol]. (reversible) (No3), no gene assigned.
- 4.59137e-06 prot_Q5FVE4 [peroxisome] + pmet_HMR_0377_REV [cytosol] → (4Z,7Z,10Z,13Z,16Z,19Z)-docosahexaenoyl-CoA [cytosol] + AMP [cytosol] + PPi [cytosol]. (reversible) (No4), no gene assigned.
- 4.59137e-06 prot_O14975 [peroxisome] + pmet_HMR_0377_REV [cytosol] → (4Z,7Z,10Z,13Z,16Z,19Z)-docosahexaenoyl-CoA [cytosol] + AMP [cytosol] + PPi [cytosol]. (reversible) (No5), no gene assigned.
- 4.59137e-06 prot_P33121 [peroxisome] + pmet_HMR_0377_REV [cytosol] → (4Z,7Z,10Z,13Z,16Z,19Z)-docosahexaenoyl-CoA [cytosol] + AMP [cytosol] + PPi [cytosol]. (reversible) (No6), no gene assigned.
- 4.59137e-06 prot_Q9UKU0 [peroxisome] + pmet_HMR_0377_REV [cytosol] → (4Z,7Z,10Z,13Z,16Z,19Z)-docosahexaenoyl-CoA [cytosol] + AMP [cytosol] + PPi [cytosol]. (reversible) (No7), no gene assigned.
- 4.59137e-06 prot_Q9ULC5 [peroxisome] + pmet_HMR_0377_REV [cytosol] → (4Z,7Z,10Z,13Z,16Z,19Z)-docosahexaenoyl-CoA [cytosol] + AMP [cytosol] + PPi [cytosol]. (reversible) (No8), no gene assigned.
- 4.59137e-06 prot_O60488 [peroxisome] + pmet_HMR_0381_REV [cytosol] → (11Z,14Z,17Z)-eicosatrienoic acid [cytosol] + ATP [cytosol] + CoA [cytosol]. (reversible) (No1), no gene assigned.
- 4.59137e-06 prot_Q96GR2 [peroxisome] + pmet_HMR_0381_REV [cytosol] → (11Z,14Z,17Z)-eicosatrienoic acid [cytosol] + ATP [cytosol] + CoA [cytosol]. (reversible) (No2), no gene assigned.
- 4.59137e-06 prot_O95573 [peroxisome] + pmet_HMR_0381_REV [cytosol] → (11Z,14Z,17Z)-eicosatrienoic acid [cytosol] + ATP [cytosol] + CoA [cytosol]. (reversible) (No3), no gene assigned.
- 4.59137e-06 prot_Q5FVE4 [peroxisome] + pmet_HMR_0381_REV [cytosol] → (11Z,14Z,17Z)-eicosatrienoic acid [cytosol] + ATP [cytosol] + CoA [cytosol]. (reversible) (No4), no gene assigned.
- 4.59137e-06 prot_O14975 [peroxisome] + pmet_HMR_0381_REV [cytosol] → (11Z,14Z,17Z)-eicosatrienoic acid [cytosol] + ATP [cytosol] + CoA [cytosol]. (reversible) (No5), no gene assigned.
- 4.59137e-06 prot_P33121 [peroxisome] + pmet_HMR_0381_REV [cytosol] → (11Z,14Z,17Z)-eicosatrienoic acid [cytosol] + ATP [cytosol] + CoA [cytosol]. (reversible) (No6), no gene assigned.
- 4.59137e-06 prot_Q9UKU0 [peroxisome] + pmet_HMR_0381_REV [cytosol] → (11Z,14Z,17Z)-eicosatrienoic acid [cytosol] + ATP [cytosol] + CoA [cytosol]. (reversible) (No7), no gene assigned.
- 4.59137e-06 prot_Q9ULC5 [peroxisome] + pmet_HMR_0381_REV [cytosol] → (11Z,14Z,17Z)-eicosatrienoic acid [cytosol] + ATP [cytosol] + CoA [cytosol]. (reversible) (No8), no gene assigned.
- 4.59137e-06 prot_O60488 [peroxisome] + pmet_HMR_0385_REV [cytosol] → 13,16,19-docosatrienoic acid [cytosol] + ATP [cytosol] + CoA [cytosol]. (reversible) (No1), no gene assigned.
- 4.59137e-06 prot_Q96GR2 [peroxisome] + pmet_HMR_0385_REV [cytosol] → 13,16,19-docosatrienoic acid [cytosol] + ATP [cytosol] + CoA [cytosol]. (reversible) (No2), no gene assigned.
- 4.59137e-06 prot_O95573 [peroxisome] + pmet_HMR_0385_REV [cytosol] → 13,16,19-docosatrienoic acid [cytosol] + ATP [cytosol] + CoA [cytosol]. (reversible) (No3), no gene assigned.
- 4.59137e-06 prot_Q5FVE4 [peroxisome] + pmet_HMR_0385_REV [cytosol] → 13,16,19-docosatrienoic acid [cytosol] + ATP [cytosol] + CoA [cytosol]. (reversible) (No4), no gene assigned.
- 4.59137e-06 prot_O14975 [peroxisome] + pmet_HMR_0385_REV [cytosol] → 13,16,19-docosatrienoic acid [cytosol] + ATP [cytosol] + CoA [cytosol]. (reversible) (No5), no gene assigned.
- 4.59137e-06 prot_P33121 [peroxisome] + pmet_HMR_0385_REV [cytosol] → 13,16,19-docosatrienoic acid [cytosol] + ATP [cytosol] + CoA [cytosol]. (reversible) (No6), no gene assigned.
- 4.59137e-06 prot_Q9UKU0 [peroxisome] + pmet_HMR_0385_REV [cytosol] → 13,16,19-docosatrienoic acid [cytosol] + ATP [cytosol] + CoA [cytosol]. (reversible) (No7), no gene assigned.
- 4.59137e-06 prot_Q9ULC5 [peroxisome] + pmet_HMR_0385_REV [cytosol] → 13,16,19-docosatrienoic acid [cytosol] + ATP [cytosol] + CoA [cytosol]. (reversible) (No8), no gene assigned.
- 4.59137e-06 prot_O60488 [peroxisome] + pmet_HMR_0389_REV [cytosol] → 10,13,16,19-docosatetraenoic acid [cytosol] + ATP [cytosol] + CoA [cytosol]. (reversible) (No1), no gene assigned.
- 4.59137e-06 prot_Q96GR2 [peroxisome] + pmet_HMR_0389_REV [cytosol] → 10,13,16,19-docosatetraenoic acid [cytosol] + ATP [cytosol] + CoA [cytosol]. (reversible) (No2), no gene assigned.
- 4.59137e-06 prot_O95573 [peroxisome] + pmet_HMR_0389_REV [cytosol] → 10,13,16,19-docosatetraenoic acid [cytosol] + ATP [cytosol] + CoA [cytosol]. (reversible) (No3), no gene assigned.
- 4.59137e-06 prot_Q5FVE4 [peroxisome] + pmet_HMR_0389_REV [cytosol] → 10,13,16,19-docosatetraenoic acid [cytosol] + ATP [cytosol] + CoA [cytosol]. (reversible) (No4), no gene assigned.
- 4.59137e-06 prot_O14975 [peroxisome] + pmet_HMR_0389_REV [cytosol] → 10,13,16,19-docosatetraenoic acid [cytosol] + ATP [cytosol] + CoA [cytosol]. (reversible) (No5), no gene assigned.
- 4.59137e-06 prot_P33121 [peroxisome] + pmet_HMR_0389_REV [cytosol] → 10,13,16,19-docosatetraenoic acid [cytosol] + ATP [cytosol] + CoA [cytosol]. (reversible) (No6), no gene assigned.
- 4.59137e-06 prot_Q9UKU0 [peroxisome] + pmet_HMR_0389_REV [cytosol] → 10,13,16,19-docosatetraenoic acid [cytosol] + ATP [cytosol] + CoA [cytosol]. (reversible) (No7), no gene assigned.
- 4.59137e-06 prot_Q9ULC5 [peroxisome] + pmet_HMR_0389_REV [cytosol] → 10,13,16,19-docosatetraenoic acid [cytosol] + ATP [cytosol] + CoA [cytosol]. (reversible) (No8), no gene assigned.
- 4.59137e-06 prot_O60488 [peroxisome] + pmet_HMR_0393_REV [cytosol] → 12,15,18,21-tetracosatetraenoic acid [cytosol] + ATP [cytosol] + CoA [cytosol]. (reversible) (No1), no gene assigned.
- 4.59137e-06 prot_Q96GR2 [peroxisome] + pmet_HMR_0393_REV [cytosol] → 12,15,18,21-tetracosatetraenoic acid [cytosol] + ATP [cytosol] + CoA [cytosol]. (reversible) (No2), no gene assigned.
- 4.59137e-06 prot_O95573 [peroxisome] + pmet_HMR_0393_REV [cytosol] → 12,15,18,21-tetracosatetraenoic acid [cytosol] + ATP [cytosol] + CoA [cytosol]. (reversible) (No3), no gene assigned.
- 4.59137e-06 prot_Q5FVE4 [peroxisome] + pmet_HMR_0393_REV [cytosol] → 12,15,18,21-tetracosatetraenoic acid [cytosol] + ATP [cytosol] + CoA [cytosol]. (reversible) (No4), no gene assigned.
- 4.59137e-06 prot_O14975 [peroxisome] + pmet_HMR_0393_REV [cytosol] → 12,15,18,21-tetracosatetraenoic acid [cytosol] + ATP [cytosol] + CoA [cytosol]. (reversible) (No5), no gene assigned.
- 4.59137e-06 prot_P33121 [peroxisome] + pmet_HMR_0393_REV [cytosol] → 12,15,18,21-tetracosatetraenoic acid [cytosol] + ATP [cytosol] + CoA [cytosol]. (reversible) (No6), no gene assigned.
- 4.59137e-06 prot_Q9UKU0 [peroxisome] + pmet_HMR_0393_REV [cytosol] → 12,15,18,21-tetracosatetraenoic acid [cytosol] + ATP [cytosol] + CoA [cytosol]. (reversible) (No7), no gene assigned.
- 4.59137e-06 prot_Q9ULC5 [peroxisome] + pmet_HMR_0393_REV [cytosol] → 12,15,18,21-tetracosatetraenoic acid [cytosol] + ATP [cytosol] + CoA [cytosol]. (reversible) (No8), no gene assigned.
- 4.59137e-06 prot_O60488 [peroxisome] + pmet_HMR_0397_REV [cytosol] → AMP [cytosol] + linoleoyl-CoA [cytosol] + PPi [cytosol]. (reversible) (No1), no gene assigned.
- 4.59137e-06 prot_Q96GR2 [peroxisome] + pmet_HMR_0397_REV [cytosol] → AMP [cytosol] + linoleoyl-CoA [cytosol] + PPi [cytosol]. (reversible) (No2), no gene assigned.
- 4.59137e-06 prot_O95573 [peroxisome] + pmet_HMR_0397_REV [cytosol] → AMP [cytosol] + linoleoyl-CoA [cytosol] + PPi [cytosol]. (reversible) (No3), no gene assigned.
- 4.59137e-06 prot_Q5FVE4 [peroxisome] + pmet_HMR_0397_REV [cytosol] → AMP [cytosol] + linoleoyl-CoA [cytosol] + PPi [cytosol]. (reversible) (No4), no gene assigned.
- 4.59137e-06 prot_O14975 [peroxisome] + pmet_HMR_0397_REV [cytosol] → AMP [cytosol] + linoleoyl-CoA [cytosol] + PPi [cytosol]. (reversible) (No5), no gene assigned.
- 4.59137e-06 prot_P33121 [peroxisome] + pmet_HMR_0397_REV [cytosol] → AMP [cytosol] + linoleoyl-CoA [cytosol] + PPi [cytosol]. (reversible) (No6), no gene assigned.
- 4.59137e-06 prot_Q9UKU0 [peroxisome] + pmet_HMR_0397_REV [cytosol] → AMP [cytosol] + linoleoyl-CoA [cytosol] + PPi [cytosol]. (reversible) (No7), no gene assigned.
- 4.59137e-06 prot_Q9ULC5 [peroxisome] + pmet_HMR_0397_REV [cytosol] → AMP [cytosol] + linoleoyl-CoA [cytosol] + PPi [cytosol]. (reversible) (No8), no gene assigned.
- 4.59137e-06 prot_O60488 [peroxisome] + pmet_HMR_0401_REV [cytosol] → AMP [cytosol] + gamma-linolenoyl-CoA [cytosol] + PPi [cytosol]. (reversible) (No1), no gene assigned.
- 4.59137e-06 prot_Q96GR2 [peroxisome] + pmet_HMR_0401_REV [cytosol] → AMP [cytosol] + gamma-linolenoyl-CoA [cytosol] + PPi [cytosol]. (reversible) (No2), no gene assigned.
- 4.59137e-06 prot_O95573 [peroxisome] + pmet_HMR_0401_REV [cytosol] → AMP [cytosol] + gamma-linolenoyl-CoA [cytosol] + PPi [cytosol]. (reversible) (No3), no gene assigned.
- 4.59137e-06 prot_Q5FVE4 [peroxisome] + pmet_HMR_0401_REV [cytosol] → AMP [cytosol] + gamma-linolenoyl-CoA [cytosol] + PPi [cytosol]. (reversible) (No4), no gene assigned.
- 4.59137e-06 prot_O14975 [peroxisome] + pmet_HMR_0401_REV [cytosol] → AMP [cytosol] + gamma-linolenoyl-CoA [cytosol] + PPi [cytosol]. (reversible) (No5), no gene assigned.
- 4.59137e-06 prot_P33121 [peroxisome] + pmet_HMR_0401_REV [cytosol] → AMP [cytosol] + gamma-linolenoyl-CoA [cytosol] + PPi [cytosol]. (reversible) (No6), no gene assigned.
- 4.59137e-06 prot_Q9UKU0 [peroxisome] + pmet_HMR_0401_REV [cytosol] → AMP [cytosol] + gamma-linolenoyl-CoA [cytosol] + PPi [cytosol]. (reversible) (No7), no gene assigned.
- 4.59137e-06 prot_Q9ULC5 [peroxisome] + pmet_HMR_0401_REV [cytosol] → AMP [cytosol] + gamma-linolenoyl-CoA [cytosol] + PPi [cytosol]. (reversible) (No8), no gene assigned.
- 4.59137e-06 prot_O60488 [peroxisome] + pmet_HMR_0405_REV [cytosol] → AMP [cytosol] + dihomo-gamma-linolenoyl-CoA [cytosol] + PPi [cytosol]. (reversible) (No1), no gene assigned.
- 4.59137e-06 prot_Q96GR2 [peroxisome] + pmet_HMR_0405_REV [cytosol] → AMP [cytosol] + dihomo-gamma-linolenoyl-CoA [cytosol] + PPi [cytosol]. (reversible) (No2), no gene assigned.
- 4.59137e-06 prot_O95573 [peroxisome] + pmet_HMR_0405_REV [cytosol] → AMP [cytosol] + dihomo-gamma-linolenoyl-CoA [cytosol] + PPi [cytosol]. (reversible) (No3), no gene assigned.
- 4.59137e-06 prot_Q5FVE4 [peroxisome] + pmet_HMR_0405_REV [cytosol] → AMP [cytosol] + dihomo-gamma-linolenoyl-CoA [cytosol] + PPi [cytosol]. (reversible) (No4), no gene assigned.
- 4.59137e-06 prot_O14975 [peroxisome] + pmet_HMR_0405_REV [cytosol] → AMP [cytosol] + dihomo-gamma-linolenoyl-CoA [cytosol] + PPi [cytosol]. (reversible) (No5), no gene assigned.
- 4.59137e-06 prot_P33121 [peroxisome] + pmet_HMR_0405_REV [cytosol] → AMP [cytosol] + dihomo-gamma-linolenoyl-CoA [cytosol] + PPi [cytosol]. (reversible) (No6), no gene assigned.
- 4.59137e-06 prot_Q9UKU0 [peroxisome] + pmet_HMR_0405_REV [cytosol] → AMP [cytosol] + dihomo-gamma-linolenoyl-CoA [cytosol] + PPi [cytosol]. (reversible) (No7), no gene assigned.
- 4.59137e-06 prot_Q9ULC5 [peroxisome] + pmet_HMR_0405_REV [cytosol] → AMP [cytosol] + dihomo-gamma-linolenoyl-CoA [cytosol] + PPi [cytosol]. (reversible) (No8), no gene assigned.
- 4.59137e-06 prot_O60488 [peroxisome] + pmet_HMR_0409_REV [cytosol] → AMP [cytosol] + arachidonyl-CoA [cytosol] + PPi [cytosol]. (reversible) (No1), no gene assigned.
- 4.59137e-06 prot_Q96GR2 [peroxisome] + pmet_HMR_0409_REV [cytosol] → AMP [cytosol] + arachidonyl-CoA [cytosol] + PPi [cytosol]. (reversible) (No2), no gene assigned.
- 4.59137e-06 prot_O95573 [peroxisome] + pmet_HMR_0409_REV [cytosol] → AMP [cytosol] + arachidonyl-CoA [cytosol] + PPi [cytosol]. (reversible) (No3), no gene assigned.
- 4.59137e-06 prot_Q5FVE4 [peroxisome] + pmet_HMR_0409_REV [cytosol] → AMP [cytosol] + arachidonyl-CoA [cytosol] + PPi [cytosol]. (reversible) (No4), no gene assigned.
- 4.59137e-06 prot_O14975 [peroxisome] + pmet_HMR_0409_REV [cytosol] → AMP [cytosol] + arachidonyl-CoA [cytosol] + PPi [cytosol]. (reversible) (No5), no gene assigned.
- 4.59137e-06 prot_P33121 [peroxisome] + pmet_HMR_0409_REV [cytosol] → AMP [cytosol] + arachidonyl-CoA [cytosol] + PPi [cytosol]. (reversible) (No6), no gene assigned.